One subsystem of 515621.3 (emmamglass/PATHGENN), a genome-scale metabolic model of Clostridium botulinum Ba4 str. 657: 9 reactions and 13 genes.
The model file names no subsystems; reactions are grouped by the subsystem or pathway that their identifiers have in BiGG, VMH, KEGG or MetaCyc, so a group may be only a fragment of its pathway.
Gene identifiers with a prefix, such as tmt:Tmath_0714, appear to be sequence matches in KEGG and can belong to other species.

- UDP-glucose <-> UDP-galactose in the cytosol. 4-epimerase (EC 5.1.3.2), encoded by tmt:Tmath_0714 or cbi:CLJ_B2909 or cbi:CLJ_B3007 or cbi:CLJ_B2293.
- UDP-galactose <-> UDP-D-galacto-1,4-furanose in the cytosol. UDP-D-galactopyranose furanomutase (EC 5.4.99.9), encoded by cbi:CLJ_B2915.
- beta-Lactose + Protein N-pros-phosphohistidine <-> Lactose-6-phosphate + Protein histidine in the cytosol. Protein-N(pai)-phosphohistidine:sugar N(pai)-phosphotransferase (EC 2.7.1.69), encoded by eat:EAT1b_1052 or csb:CLSA_c41090 or lje:BUE77_05050 or scv:A4G25_04595.
- D-Tagatose 6-phosphate + CTP <-> H+ + CDP + D-Tagatose 1,6-biphosphate in the cytosol. CTP:D-Tagatose 6-phosphate 1-phosphotransferase (EC 2.7.1.11), encoded by cbl:CLK_2805 or cbi:CLJ_B2197.
- D-Tagatose 1,6-biphosphate <-> Glycerone-phosphate + Glyceraldehyde3-phosphate in the cytosol. D-Tagatose 1,6-Bisphosphate D-Glyceraldehyde-3-Phosphate-Lyase (Glycerone-Phosphate-Forming) (EC 4.1.2.40), encoded by cbi:CLJ_B2198.
- ITP + D-Tagatose 6-phosphate <-> H+ + IDP + D-Tagatose 1,6-biphosphate in the cytosol. ITP:D-Tagatose 6-phosphate 1-phosphotransferase (EC 2.7.1.11), encoded by cbl:CLK_2805 or cbi:CLJ_B2197.
- UTP + D-Tagatose 6-phosphate <-> UDP + H+ + D-Tagatose 1,6-biphosphate in the cytosol. UTP:D-Tagatose 6-phosphate 1-phosphotransferase (EC 2.7.1.11), encoded by cbl:CLK_2805 or cbi:CLJ_B2197.
- ATP + D-Tagatose 6-phosphate <-> ADP + H+ + D-Tagatose 1,6-biphosphate in the cytosol. ATP:D-tagatose-6-phosphate 1-phosphotransferase (EC 2.7.1.11, 2.7.1.144, 2.7.1.56), encoded by cbl:CLK_2805 or cbi:CLJ_B2197.
- H2O + Sucrose <-> D-Fructose + ALPHA-D-GLUCOSE in the cytosol. Sucrose Alpha-Glucohydrolase (EC 3.2.1.10, 3.2.1.20, 3.2.1.26), encoded by cbi:CLJ_B1712.

Genes: tmt:Tmath_0714, cbi:CLJ_B2909, cbi:CLJ_B3007, cbi:CLJ_B2293, eat:EAT1b_1052, csb:CLSA_c41090, lje:BUE77_05050, scv:A4G25_04595, cbi:CLJ_B2915, cbi:CLJ_B2198, cbl:CLK_2805, cbi:CLJ_B2197, cbi:CLJ_B1712

Subsystem: Galactose metabolism